One subsystem of KBase model GCF_000284155.1, a genome-scale metabolic model of Rickettsia australis str. Cutlack: 3 reactions and 1 gene.
The model file names no subsystems; reactions are grouped by the subsystem or pathway that their identifiers have in BiGG, VMH, KEGG or MetaCyc, so a group may be only a fragment of its pathway.

1. carbonate hydro-lyase (carbon-dioxide-forming), EC 4.2.1.1
   H+ + H2CO3 ⇌ H2O + CO2  (cytosol)
   Genes: MC5_RS00530

2. nitrite Reductase (Ubiquinole-8, periplasm)
   2 H2O + NH3 + 3 Ubiquinone-8 → 2 H+ + Nitrite + 3 Ubiquinol-8  (cytosol)

3. nitric-oxide:ferricytochrome-c oxidoreductase, EC 1.7.2.1
   2 H+ + Nitrite + Cytochrome c2+ → H2O + Cytochrome c3+ + NO  (cytosol)

Subsystem: Nitrogen metabolism